Transport reactions in Homo sapiens (part 15 of 21)
Subsystem of blankName (saracardoso/Metabolic_Models), a genome-scale metabolic model of Homo sapiens. It holds 4034 reactions and 586 genes.

2850. Transport of N-Acetyl-L-Asparagine
   N-acetyl-L-asparagine [cytosol] -> N-acetyl-L-asparagine [extracellular] Closed in the default model.

2851. Transport for Beta-Hydroxy-Beta-Methylbutyrate
   beta-hydroxy-beta-methylbutyrate [cytosol] <-> beta-hydroxy-beta-methylbutyrate [extracellular]

2852. Transport of 6-Trans-Leukotriene B4, Active Transport
   6-trans-LTB4 [cytosol] + ATP [cytosol] + H2O [cytosol] -> ADP [cytosol] + H+ [cytosol] + Pi [cytosol] + 6-trans-LTB4 [extracellular]
   Evidence: PMID 7966417

2853. Transport of Cis, Cis-11, 14-Eicosadienoyl Coenzyme A, Active Transport
   ATP [cytosol] + H2O [cytosol] + Cis,Cis-11,14-Eicosadienoic Acid [cytosol] -> ADP [cytosol] + H+ [cytosol] + Pi [cytosol] + Cis,Cis-11,14-Eicosadienoic Acid [extracellular]
   Evidence: PMID 24653705, 9831619, 5555776, 23104810 Closed in the default model.

2854. Transport of Cis, Cis-11, 14-Eicosadienoyl Coenzyme A, Diffusion
   Cis,Cis-11,14-Eicosadienoic Acid [cytosol] <-> Cis,Cis-11,14-Eicosadienoic Acid [extracellular]

2855. Transport of Androsterone Sulfate
   androsterone sulfate [cytosol] <-> androsterone sulfate [extracellular]
   Evidence: PMID 20649839, 16317684

2856. Transport of 5, 12, 20-Trihete, Active Transport
   5,12,20-TriHETE [cytosol] + ATP [cytosol] + H2O [cytosol] -> ADP [cytosol] + H+ [cytosol] + Pi [cytosol] + 5,12,20-TriHETE [extracellular]
   Evidence: PMID 7966417 Closed in the default model.

2857. Transport of Leukotriene B5, Active Transport
   ATP [cytosol] + H2O [cytosol] + leukotriene B5 [cytosol] -> ADP [cytosol] + H+ [cytosol] + Pi [cytosol] + leukotriene B5 [extracellular]
   Evidence: PMID 7966417

2858. Intracellular Transport of Cortisone
   cortisone [endoplasmic reticulum] -> cortisone [cytosol]
   Evidence: PMID 20649839, 16317684 Closed in the default model.

2859. Extracellular Transport of Cortisone
   cortisone [cytosol] <-> cortisone [extracellular]
   Evidence: PMID 20649839, 16317684

2860. Transport of Dodecanedioic Acid by FATP
   ATP [cytosol] + H2O [cytosol] + Dodecanedioic Acid [cytosol] -> ADP [cytosol] + H+ [cytosol] + Pi [cytosol] + Dodecanedioic Acid [extracellular]
   Evidence: PMID 24653705, 9831619, 5555776, 23104810 Closed in the default model.

2861. Transport of Dodecanedioic Acid by Diffusion
   Dodecanedioic Acid [cytosol] <-> Dodecanedioic Acid [extracellular]

2862. Transport of N-Formimidoyl-L-Glutamate
   N-formimino-L-glutamate [cytosol] -> N-formimino-L-glutamate [extracellular] Closed in the default model.

2863. Transport of Galactitol
   galactitol [cytosol] <-> galactitol [extracellular]

2864. Transport of Glycerol-2-Phosphate
   2 H+ [cytosol] + Glycerol 2-Phosphate [cytosol] -> 2 H+ [extracellular] + Glycerol 2-Phosphate [extracellular] Closed in the default model.

2865. Transport of Hexadecanediocacid by FATP
   ATP [cytosol] + H2O [cytosol] + Hexadecanediocacid [cytosol] -> ADP [cytosol] + H+ [cytosol] + Pi [cytosol] + Hexadecanediocacid [extracellular]
   Evidence: PMID 24653705, 9831619, 5555776, 23104810 Closed in the default model.

2866. Transport of Hexadecanediocacid by Diffusion
   Hexadecanediocacid [cytosol] <-> Hexadecanediocacid [extracellular]
   Evidence: PMID 10331655, 11478366

2867. Transport of Homogentisate
   homogentisate [cytosol] <-> homogentisate [extracellular]

2868. Transport of Homocitrulline
   Homocitrulline [cytosol] <-> Homocitrulline [extracellular]

2869. 3- (3-Hydroxyphenyl)Propionate Transport via Proton Symport, Reversible into Caco 2 Cells
   H+ [extracellular] + 3-(3-Hydroxy-Phenyl)Propionate [extracellular] <-> H+ [cytosol] + 3-(3-Hydroxy-Phenyl)Propionate [cytosol]
   Evidence: PMID 15479001, 12663291, 12739169

2870. Transport of Hexanoate, Peroxisome
   hexanoyl-CoA [peroxisome] -> hexanoyl-CoA [cytosol] Closed in the default model.

2871. MAR00169
   hexanoyl-CoA [cytosol] <-> hexanoyl-CoA [mitochondria]
   Genes: DBI

2872. Transport of Hexanoate, Cytosol
   hexanoyl-CoA [cytosol] <-> hexanoyl-CoA [extracellular]

2873. Transport of W-Carboxy Leukotriene B4, Active Transport
   20-COOH-LTB4 [cytosol] + ATP [cytosol] + H2O [cytosol] -> ADP [cytosol] + H+ [cytosol] + Pi [cytosol] + 20-COOH-LTB4 [extracellular]
   Evidence: PMID 7966417 Closed in the default model.

2874. Transport of W-Hydroxyl Leukotriene B4, Intracellular Transport
   20-OH-LTB4 [endoplasmic reticulum] + ATP [endoplasmic reticulum] + H2O [endoplasmic reticulum] -> 20-OH-LTB4 [cytosol] + ADP [endoplasmic reticulum] + H+ [endoplasmic reticulum] + Pi [endoplasmic reticulum]
   Evidence: PMID 7966417 Closed in the default model.

2875. Transport of W-Hydroxyl Leukotriene B4, Active Transport
   20-OH-LTB4 [cytosol] + ATP [cytosol] + H2O [cytosol] -> ADP [cytosol] + H+ [cytosol] + Pi [cytosol] + 20-OH-LTB4 [extracellular]
   Evidence: PMID 7966417 Closed in the default model.

2876. Transport of L-Pipecolic Acid by Sodium Symport, Extracellular
   Na+ [cytosol] + L-pipecolate [cytosol] <-> Na+ [extracellular] + L-pipecolate [extracellular]
   Evidence: PMID 7464982

2877. Transport of L-Pipecolic Acid by Sodium Symport, Intracellular
   Na+ [cytosol] + L-pipecolate [cytosol] <-> L-pipecolate [peroxisome] + Na+ [peroxisome]
   Evidence: PMID 7464982

2878. Transport of Lathosterol, Energy Dependant
   ATP [cytosol] + H2O [cytosol] + lathosterol [cytosol] -> ADP [cytosol] + H+ [cytosol] + Pi [cytosol] + lathosterol [extracellular] Closed in the default model.

2879. Transport of Lathosterol, Diffusion
   lathosterol [cytosol] <-> lathosterol [extracellular]

2880. Transport of (R)-Mevalonate
   (R)-mevalonate [cytosol] <-> (R)-mevalonate [extracellular]
   Evidence: PMID 3643925

2881. Transport of N- (Omega)-Hydroxyarginine, Diffusion
   N-(omega)-hydroxyarginine [cytosol] -> N-(omega)-hydroxyarginine [extracellular] Closed in the default model.

2882. Transport of Phenylacetate by Diffusion
   phenylacetate [cytosol] <-> phenylacetate [extracellular]

2883. Transport of Erythro-5-Hydroxy-L-Lysinium, Diffusion
   L-hydroxylysine [cytosol] <-> L-hydroxylysine [extracellular]

2884. Transport of O-Phospho-L-Serine, Diffusion
   3-phosphoserine [cytosol] <-> 3-phosphoserine [extracellular]

2885. Transport of L-Saccharopinate, Intracellular
   saccharopine [cytosol] -> saccharopine [mitochondria] Closed in the default model.

2886. Transport of L-Saccharopinate, Extracellular
   saccharopine [cytosol] -> saccharopine [extracellular] Closed in the default model.

2887. Transport of Sebacic Acid by Diffusion
   Sebacicacid [cytosol] <-> Sebacicacid [extracellular]
   Evidence: PMID 20086080, 16829065, 19801636, 10446294

2888. Transport of Suberic Acid by Diffusion
   Suberic Acid [cytosol] <-> Suberic Acid [extracellular]
   Evidence: PMID 20086080, 16829065, 19801636, 10446294

2889. Transport of Cis-5, 8-Tetradecadienoic Acid, Active Transport
   ATP [cytosol] + H2O [cytosol] + Cia-5,8, Tetradecadienoic Acid [cytosol] -> ADP [cytosol] + H+ [cytosol] + Pi [cytosol] + Cia-5,8, Tetradecadienoic Acid [extracellular]
   Evidence: PMID 24653705, 9831619, 5555776, 23104810 Closed in the default model.

2890. Transport of Cis-5, 8-Tetradecadienoic Acid, Diffusion
   Cia-5,8, Tetradecadienoic Acid [cytosol] -> Cia-5,8, Tetradecadienoic Acid [extracellular] Closed in the default model.

2891. Transport of L-Threonate by Active Transport
   ATP [cytosol] + H2O [cytosol] + threonate [cytosol] -> ADP [cytosol] + H+ [cytosol] + Pi [cytosol] + threonate [extracellular]
   Evidence: PMID 10420182 Closed in the default model.

2892. Transport of Urocanate
   urocanate [cytosol] <-> urocanate [extracellular]

2893. Transport of W-Hydroxyl Arachidonic Acid, Intracellular
   10-HETE [endoplasmic reticulum] + ATP [endoplasmic reticulum] + H2O [endoplasmic reticulum] -> 10-HETE [cytosol] + ADP [endoplasmic reticulum] + H+ [endoplasmic reticulum] + Pi [endoplasmic reticulum]
   Evidence: PMID 24653705, 9831619, 5555776, 23104810 Closed in the default model.

2894. Transport of Acetyl Isoleucine, Intracellular
   Acetyl Isoleucine (Chemspider Id: 9964364) [mitochondria] -> Acetyl Isoleucine (Chemspider Id: 9964364) [cytosol] Closed in the default model.

2895. Transport of Acetyl Isoleucine, Extracellular
   Acetyl Isoleucine (Chemspider Id: 9964364) [cytosol] -> Acetyl Isoleucine (Chemspider Id: 9964364) [extracellular] Closed in the default model.

2896. Transport of Acetyl Leucine, Intracellular
   N-Acetylleucine [mitochondria] -> N-Acetylleucine [cytosol] Closed in the default model.

2897. Transport of Acetyl Leucine, Extracellular
   N-Acetylleucine [cytosol] -> N-Acetylleucine [extracellular] Closed in the default model.

2898. Transport of Acetyl Homoserine, Intracellular
   Acetylhomoserine [mitochondria] -> Acetylhomoserine [cytosol] Closed in the default model.

2899. Transport of Acetyl Homoserine, Extracellular
   Acetylhomoserine [cytosol] -> Acetylhomoserine [extracellular] Closed in the default model.

2900. Transport of Phenylacetylglycine, Extracellular
   Phenylacetylglycine_phacgly [cytosol] -> Phenylacetylglycine_phacgly [extracellular] Closed in the default model.

2901. Transport of Estriol
   ATP [cytosol] + estriol [cytosol] + H2O [cytosol] -> ADP [cytosol] + estriol [extracellular] + H+ [cytosol] + Pi [cytosol]
   Evidence: PMID 19489700 Closed in the default model.

2902. P-Cresol Uptake into the Liver
   P-Cresol [extracellular] -> P-Cresol [cytosol]
   Evidence: PMID 21343587

2903. Transport of Trehalose, Reversible
   trehalose [extracellular] -> trehalose [cytosol]
   Evidence: PMID 12065209 Closed in the default model.

2904. Transport of 16Alpha-Hydroxyestrone
   16alpha-hydroxyestrone [cytosol] <-> 16alpha-hydroxyestrone [extracellular]
   Evidence: PMID 24870542

2905. Transport of Maltotetraose, Reversible
   maltotetraose [extracellular] <-> maltotetraose [cytosol]
   Evidence: PMID 24870542

2906. Transport of 6,7-Dihydrobiopterin
   dihydrobiopterin [cytosol] <-> dihydrobiopterin [extracellular]
   Evidence: PMID 24870542

2907. Transport of AlaArgCys, Extracellular
   H+ [extracellular] + Alanyl-Arginyl-Cysteine [extracellular] -> H+ [cytosol] + Alanyl-Arginyl-Cysteine [cytosol]
   Genes: SLC15A1 or SLC15A2 Closed in the default model.

2908. Transport of AlaArgGly, Extracellular
   H+ [extracellular] + Alanyl-Arginyl-Glycine [extracellular] -> H+ [cytosol] + Alanyl-Arginyl-Glycine [cytosol]
   Genes: SLC15A1 or SLC15A2 Closed in the default model.

2909. Transport of AlaAsnLeu, Extracellular
   H+ [extracellular] + Alanyl-Asparaginyl-Leucine [extracellular] -> H+ [cytosol] + Alanyl-Asparaginyl-Leucine [cytosol]
   Genes: SLC15A1 or SLC15A2 Closed in the default model.

2910. Transport of AlaGlyLys, Extracellular
   H+ [extracellular] + Alanyl-Glycyl-Lysine [extracellular] -> H+ [cytosol] + Alanyl-Glycyl-Lysine [cytosol]
   Genes: SLC15A1 or SLC15A2 Closed in the default model.

2911. Transport of AlaHisAla, Extracellular
   H+ [extracellular] + Alanyl-Histidyl-Alanine [extracellular] -> H+ [cytosol] + Alanyl-Histidyl-Alanine [cytosol]
   Genes: SLC15A1 or SLC15A2 Closed in the default model.

2912. Transport of AlaLysThr, Extracellular
   H+ [extracellular] + Alanyl-Lysine-Threonine [extracellular] -> H+ [cytosol] + Alanyl-Lysine-Threonine [cytosol]
   Genes: SLC15A1 or SLC15A2 Closed in the default model.

2913. Transport of ArgAlaAla, Extracellular
   H+ [extracellular] + Arginyl-Alanyl-Alanine [extracellular] -> H+ [cytosol] + Arginyl-Alanyl-Alanine [cytosol]
   Genes: SLC15A1 or SLC15A2 Closed in the default model.

2914. Transport of ArgAlaPhe, Extracellular
   H+ [extracellular] + Arginyl-Alanine-Phenylalanine [extracellular] -> H+ [cytosol] + Arginyl-Alanine-Phenylalanine [cytosol]
   Genes: SLC15A1 or SLC15A2 Closed in the default model.

2915. Transport of ArgAlaThr, Extracellular
   H+ [extracellular] + Arginyl-Alanyl-Threonine [extracellular] -> H+ [cytosol] + Arginyl-Alanyl-Threonine [cytosol]
   Genes: SLC15A1 or SLC15A2 Closed in the default model.

2916. Transport of ArgArg, Extracellular
   H+ [extracellular] + Arginyl-Arginine [extracellular] -> H+ [cytosol] + Arginyl-Arginine [cytosol]
   Genes: SLC15A1 or SLC15A2 Closed in the default model.

2917. Transport of ArgArgLys, Extracellular
   H+ [extracellular] + Arginyl-Arginyl-Lysine [extracellular] -> H+ [cytosol] + Arginyl-Arginyl-Lysine [cytosol]
   Genes: SLC15A1 or SLC15A2 Closed in the default model.

2918. Transport of ArgArgMet, Extracellular
   H+ [extracellular] + Arginyl-Arginyl-Metheonine [extracellular] -> H+ [cytosol] + Arginyl-Arginyl-Metheonine [cytosol]
   Genes: SLC15A1 or SLC15A2 Closed in the default model.

2919. Transport of ArgCysGly, Extracellular
   H+ [extracellular] + Arginyl-Cystinyl-Glycine [extracellular] -> H+ [cytosol] + Arginyl-Cystinyl-Glycine [cytosol]
   Genes: SLC15A1 or SLC15A2 Closed in the default model.

2920. Transport of ArgCysSer, Extracellular
   H+ [extracellular] + Arginyl-Cystinyl-Serine [extracellular] -> H+ [cytosol] + Arginyl-Cystinyl-Serine [cytosol]
   Genes: SLC15A1 or SLC15A2 Closed in the default model.

2921. Transport of ArgGluGlu, Extracellular
   H+ [extracellular] + Arginyl-Glutamyl-Glutamate [extracellular] -> H+ [cytosol] + Arginyl-Glutamyl-Glutamate [cytosol]
   Genes: SLC15A1 or SLC15A2 Closed in the default model.

2922. Transport of ArgGluPro, Extracellular
   H+ [extracellular] + Arginyl-Glutamyl-Proline [extracellular] -> H+ [cytosol] + Arginyl-Glutamyl-Proline [cytosol]
   Genes: SLC15A1 or SLC15A2 Closed in the default model.

2923. Transport of ArgGlyGly, Extracellular
   H+ [extracellular] + Arginyl-Glycyl-Glycine [extracellular] -> H+ [cytosol] + Arginyl-Glycyl-Glycine [cytosol]
   Genes: SLC15A1 or SLC15A2 Closed in the default model.

2924. Transport of ArgHisThr, Extracellular
   H+ [extracellular] + Arginyl-Histidyl-Threonine [extracellular] -> H+ [cytosol] + Arginyl-Histidyl-Threonine [cytosol]
   Genes: SLC15A1 or SLC15A2 Closed in the default model.

2925. Transport of ArgLeuPhe, Extracellular
   H+ [extracellular] + Arginyl-Leucyl-Phenylalanine [extracellular] -> H+ [cytosol] + Arginyl-Leucyl-Phenylalanine [cytosol]
   Genes: SLC15A1 or SLC15A2 Closed in the default model.

2926. Transport of ArgLysAsp, Extracellular
   H+ [extracellular] + Arginyl-Lysyl-Aspartate [extracellular] -> H+ [cytosol] + Arginyl-Lysyl-Aspartate [cytosol]
   Genes: SLC15A1 or SLC15A2 Closed in the default model.

2927. Transport of ArgPheArg, Extracellular
   H+ [extracellular] + Arginyl-Phenylalanine-Arginine [extracellular] -> H+ [cytosol] + Arginyl-Phenylalanine-Arginine [cytosol]
   Genes: SLC15A1 or SLC15A2 Closed in the default model.

2928. Transport of ArgProMet, Extracellular
   H+ [extracellular] + Arginyl-Prolyl-Methionine [extracellular] -> H+ [cytosol] + Arginyl-Prolyl-Methionine [cytosol]
   Genes: SLC15A1 or SLC15A2 Closed in the default model.

2929. Transport of ArgProThr, Extracellular
   H+ [extracellular] + Arginyl-Prolyl-Threonine [extracellular] -> H+ [cytosol] + Arginyl-Prolyl-Threonine [cytosol]
   Genes: SLC15A1 or SLC15A2 Closed in the default model.

2930. Transport of ArgSerSer, Extracellular
   H+ [extracellular] + Arginyl-Seryl-Serine [extracellular] -> H+ [cytosol] + Arginyl-Seryl-Serine [cytosol]
   Genes: SLC15A1 or SLC15A2 Closed in the default model.

2931. Transport of ArgtyrVal, Extracellular
   H+ [extracellular] + Argtyrval [extracellular] -> H+ [cytosol] + Argtyrval [cytosol]
   Genes: SLC15A1 or SLC15A2 Closed in the default model.

2932. Transport of ArgValCys, Extracellular
   H+ [extracellular] + Arginyl-Valyl-Cysteine [extracellular] -> H+ [cytosol] + Arginyl-Valyl-Cysteine [cytosol]
   Genes: SLC15A1 or SLC15A2 Closed in the default model.

2933. Transport of ArgValTrp, Extracellular
   H+ [extracellular] + Arginyl-Valyl-Tryptophan [extracellular] -> H+ [cytosol] + Arginyl-Valyl-Tryptophan [cytosol]
   Genes: SLC15A1 or SLC15A2 Closed in the default model.

2934. Transport of AsnAsnArg, Extracellular
   H+ [extracellular] + Asparaginyl-Asparaginyl-Arginine [extracellular] -> H+ [cytosol] + Asparaginyl-Asparaginyl-Arginine [cytosol]
   Genes: SLC15A1 or SLC15A2 Closed in the default model.

2935. Transport of AsnCysCys, Extracellular
   H+ [extracellular] + Asparaginyl-Cysteinyl-Cysteine [extracellular] -> H+ [cytosol] + Asparaginyl-Cysteinyl-Cysteine [cytosol]
   Genes: SLC15A1 or SLC15A2 Closed in the default model.

2936. Transport of AsnMetPro, Extracellular
   H+ [extracellular] + Asparaginyl-Methionyl-Proline [extracellular] -> H+ [cytosol] + Asparaginyl-Methionyl-Proline [cytosol]
   Genes: SLC15A1 or SLC15A2 Closed in the default model.

2937. Transport of AsnPheAsp, Extracellular
   H+ [extracellular] + Asparaginyl-Phenylalanyl-Aspartate [extracellular] -> H+ [cytosol] + Asparaginyl-Phenylalanyl-Aspartate [cytosol]
   Genes: SLC15A1 or SLC15A2 Closed in the default model.

2938. Transport of AsnPheCys, Extracellular
   H+ [extracellular] + Asparaginyl-Phenylalanyl-Cysteine [extracellular] -> H+ [cytosol] + Asparaginyl-Phenylalanyl-Cysteine [cytosol]
   Genes: SLC15A1 or SLC15A2 Closed in the default model.

2939. Transport of AsntyrGly, Extracellular
   H+ [extracellular] + Asparaginyl-Tyrosyl-Glycine [extracellular] -> H+ [cytosol] + Asparaginyl-Tyrosyl-Glycine [cytosol]
   Genes: SLC15A1 or SLC15A2 Closed in the default model.

2940. Transport of AsntyrPhe, Extracellular
   H+ [extracellular] + Asparaginyl-Tyrosyl-Phenylalanine [extracellular] -> H+ [cytosol] + Asparaginyl-Tyrosyl-Phenylalanine [cytosol]
   Genes: SLC15A1 or SLC15A2 Closed in the default model.

2941. Transport of AsntyrThr, Extracellular
   H+ [extracellular] + Asparaginyl-Tyrosyl-Threonine [extracellular] -> H+ [cytosol] + Asparaginyl-Tyrosyl-Threonine [cytosol]
   Genes: SLC15A1 or SLC15A2 Closed in the default model.

2942. Transport of AspAlaArg, Extracellular
   H+ [extracellular] + Asparaginyl-Alanyl-Arginine [extracellular] -> H+ [cytosol] + Asparaginyl-Alanyl-Arginine [cytosol]
   Genes: SLC15A1 or SLC15A2 Closed in the default model.

2943. Transport of AspAsnGlu, Extracellular
   H+ [extracellular] + Aspartyl-Asparaginyl-Glutamate [extracellular] -> H+ [cytosol] + Aspartyl-Asparaginyl-Glutamate [cytosol]
   Genes: SLC15A1 or SLC15A2 Closed in the default model.

2944. Transport of AspGlu, Extracellular
   H+ [extracellular] + Aspartyl-Glutamate [extracellular] -> H+ [cytosol] + Aspartyl-Glutamate [cytosol]
   Genes: SLC15A1 or SLC15A2 Closed in the default model.

2945. Transport of AspGluPro, Extracellular
   H+ [extracellular] + Aspartyl-Glutamyl-Proline [extracellular] -> H+ [cytosol] + Aspartyl-Glutamyl-Proline [cytosol]
   Genes: SLC15A1 or SLC15A2 Closed in the default model.

2946. Transport of AspGluTrp, Extracellular
   H+ [extracellular] + Aspartyl-Glutamyl-Tryptophan [extracellular] -> H+ [cytosol] + Aspartyl-Glutamyl-Tryptophan [cytosol]
   Genes: SLC15A1 or SLC15A2 Closed in the default model.

2947. Transport of AspHisCys, Extracellular
   H+ [extracellular] + Aspartyl-Histidyl-Cysteine [extracellular] -> H+ [cytosol] + Aspartyl-Histidyl-Cysteine [cytosol]
   Genes: SLC15A1 or SLC15A2 Closed in the default model.

2948. Transport of AspHisPro, Extracellular
   H+ [extracellular] + Aspartyl-Histidyl-Proline [extracellular] -> H+ [cytosol] + Aspartyl-Histidyl-Proline [cytosol]
   Genes: SLC15A1 or SLC15A2 Closed in the default model.

2949. Transport of AspLysGlu, Extracellular
   H+ [extracellular] + Aspartyl-Lysyl-Glutamate [extracellular] <-> H+ [cytosol] + Aspartyl-Lysyl-Glutamate [cytosol]
   Genes: SLC15A1 or SLC15A2

2950. Transport of AspLysHis, Extracellular
   H+ [extracellular] + Aspartyl-Lysyl-Histidine [extracellular] -> H+ [cytosol] + Aspartyl-Lysyl-Histidine [cytosol]
   Genes: SLC15A1 or SLC15A2 Closed in the default model.

2951. Transport of AspMetAsp, Extracellular
   H+ [extracellular] + Aspartyl-Methionyl-Aspartate [extracellular] -> H+ [cytosol] + Aspartyl-Methionyl-Aspartate [cytosol]
   Genes: SLC15A1 or SLC15A2 Closed in the default model.

2952. Transport of AspProLys, Extracellular
   H+ [extracellular] + Aspartyl-Prolyl-Lysine [extracellular] -> H+ [cytosol] + Aspartyl-Prolyl-Lysine [cytosol]
   Genes: SLC15A1 or SLC15A2 Closed in the default model.

2953. Transport of AspValAsn, Extracellular
   H+ [extracellular] + Aspartyl-Valyl-Asparagine [extracellular] -> H+ [cytosol] + Aspartyl-Valyl-Asparagine [cytosol]
   Genes: SLC15A1 or SLC15A2 Closed in the default model.

2954. Transport of CysAsnMet, Extracellular
   H+ [extracellular] + Cystyl-Asparaginyl-Methionine [extracellular] -> H+ [cytosol] + Cystyl-Asparaginyl-Methionine [cytosol]
   Genes: SLC15A1 or SLC15A2 Closed in the default model.

2955. Transport of CysAspPhe, Extracellular
   H+ [extracellular] + Cystyl-Aspartyl-Phenylalanine [extracellular] -> H+ [cytosol] + Cystyl-Aspartyl-Phenylalanine [cytosol]
   Genes: SLC15A1 or SLC15A2 Closed in the default model.

2956. Transport of CysCys, Extracellular
   H+ [extracellular] + Cystyl-Cysteine [extracellular] -> H+ [cytosol] + Cystyl-Cysteine [cytosol]
   Genes: SLC15A1 or SLC15A2 Closed in the default model.

2957. Transport of CysGlnMet, Extracellular
   H+ [extracellular] + Cystyl-Glutaminyl-Methionine [extracellular] -> H+ [cytosol] + Cystyl-Glutaminyl-Methionine [cytosol]
   Genes: SLC15A1 or SLC15A2 Closed in the default model.

2958. Transport of CysGluHis, Extracellular
   H+ [extracellular] + Cystyl-Glutamyl-Histidine [extracellular] -> H+ [cytosol] + Cystyl-Glutamyl-Histidine [cytosol]
   Genes: SLC15A1 or SLC15A2 Closed in the default model.

2959. Transport of CysGluTrp, Extracellular
   H+ [extracellular] + Cystyl-Glutamyl-Tryptophan [extracellular] -> H+ [cytosol] + Cystyl-Glutamyl-Tryptophan [cytosol]
   Genes: SLC15A1 or SLC15A2 Closed in the default model.

2960. Transport of CysLeuThr, Extracellular
   H+ [extracellular] + Cystyl-Leucyl-Threonine [extracellular] -> H+ [cytosol] + Cystyl-Leucyl-Threonine [cytosol]
   Genes: SLC15A1 or SLC15A2 Closed in the default model.

2961. Transport of CysSerMet, Extracellular
   H+ [extracellular] + Cystyl-Seryl-Methionine [extracellular] -> H+ [cytosol] + Cystyl-Seryl-Methionine [cytosol]
   Genes: SLC15A1 or SLC15A2 Closed in the default model.

2962. Transport of CystyrAsn, Extracellular
   H+ [extracellular] + Cystyl-Tyrosyl-Asparagine [extracellular] -> H+ [cytosol] + Cystyl-Tyrosyl-Asparagine [cytosol]
   Genes: SLC15A1 or SLC15A2 Closed in the default model.

2963. Transport of GlnAsnGln, Extracellular
   H+ [extracellular] + Glutaminyl-Asparaginyl-Glutamine [extracellular] -> H+ [cytosol] + Glutaminyl-Asparaginyl-Glutamine [cytosol]
   Genes: SLC15A1 or SLC15A2 Closed in the default model.

2964. Transport of GlnHisHis, Extracellular
   H+ [extracellular] + Glutaminyl-Histidyl-Histidine [extracellular] -> H+ [cytosol] + Glutaminyl-Histidyl-Histidine [cytosol]
   Genes: SLC15A1 or SLC15A2 Closed in the default model.

2965. Transport of GlnHisLys, Extracellular
   H+ [extracellular] + Glutaminyl-Histidyl-Lysine [extracellular] -> H+ [cytosol] + Glutaminyl-Histidyl-Lysine [cytosol]
   Genes: SLC15A1 or SLC15A2 Closed in the default model.

2966. Transport of GlnLysLys, Extracellular
   H+ [extracellular] + Glutaminyl-Lysyl-Lysine [extracellular] -> H+ [cytosol] + Glutaminyl-Lysyl-Lysine [cytosol]
   Genes: SLC15A1 or SLC15A2 Closed in the default model.

2967. Transport of GlnLysTrp, Extracellular
   H+ [extracellular] + Glutaminyl-Lysyl-Tryptophan [extracellular] -> H+ [cytosol] + Glutaminyl-Lysyl-Tryptophan [cytosol]
   Genes: SLC15A1 or SLC15A2 Closed in the default model.

2968. Transport of GlnProGlu, Extracellular
   H+ [extracellular] + Glutaminyl-Prolyl-Glutamate [extracellular] -> H+ [cytosol] + Glutaminyl-Prolyl-Glutamate [cytosol]
   Genes: SLC15A1 or SLC15A2 Closed in the default model.

2969. Transport of GlnTrpGlu, Extracellular
   H+ [extracellular] + Glutaminyl-Tryptophanyl-Glutamate [extracellular] -> H+ [cytosol] + Glutaminyl-Tryptophanyl-Glutamate [cytosol]
   Genes: SLC15A1 or SLC15A2 Closed in the default model.

2970. Transport of GlntyrLeu, Extracellular
   H+ [extracellular] + Glutaminyl-Tyrosyl-Leucine [extracellular] -> H+ [cytosol] + Glutaminyl-Tyrosyl-Leucine [cytosol]
   Genes: SLC15A1 or SLC15A2 Closed in the default model.

2971. Transport of GluArgLeu, Extracellular
   H+ [extracellular] + Glutaminyl-Arginyl-Leucine [extracellular] -> H+ [cytosol] + Glutaminyl-Arginyl-Leucine [cytosol]
   Genes: SLC15A1 or SLC15A2 Closed in the default model.

2972. Transport of GluAsnLeu, Extracellular
   H+ [extracellular] + Glutaminyl-Asparaginyl-Leucine [extracellular] -> H+ [cytosol] + Glutaminyl-Asparaginyl-Leucine [cytosol]
   Genes: SLC15A1 or SLC15A2 Closed in the default model.

2973. Transport of GluGlu, Extracellular
   H+ [extracellular] + Glutamyl-Glutamate [extracellular] -> H+ [cytosol] + Glutamyl-Glutamate [cytosol]
   Genes: SLC15A1 or SLC15A2 Closed in the default model.

2974. Transport of GluIleLys, Extracellular
   H+ [extracellular] + Glutamyl-Isoleucyl-Lysine [extracellular] -> H+ [cytosol] + Glutamyl-Isoleucyl-Lysine [cytosol]
   Genes: SLC15A1 or SLC15A2 Closed in the default model.

2975. Transport of GluLeu, Extracellular
   H+ [extracellular] + Glutamyl-Leucine [extracellular] -> H+ [cytosol] + Glutamyl-Leucine [cytosol]
   Genes: SLC15A1 or SLC15A2 Closed in the default model.

2976. Transport of GluMet, Extracellular
   H+ [extracellular] + Glutamyl-Methionine [extracellular] -> H+ [cytosol] + Glutamyl-Methionine [cytosol]
   Genes: SLC15A1 or SLC15A2 Closed in the default model.

2977. Transport of GluMetHis, Extracellular
   H+ [extracellular] + Glutamyl-Methioninyl-Histidine [extracellular] -> H+ [cytosol] + Glutamyl-Methioninyl-Histidine [cytosol]
   Genes: SLC15A1 or SLC15A2 Closed in the default model.

2978. Transport of GluThr, Extracellular
   H+ [extracellular] + Glutamyl-Threonine [extracellular] -> H+ [cytosol] + Glutamyl-Threonine [cytosol]
   Genes: SLC15A1 or SLC15A2 Closed in the default model.

2979. Transport of GluThrLys, Extracellular
   H+ [extracellular] + Glutamyl-Threonyl-Lysine [extracellular] -> H+ [cytosol] + Glutamyl-Threonyl-Lysine [cytosol]
   Genes: SLC15A1 or SLC15A2 Closed in the default model.

2980. Transport of GluTrpAla, Extracellular
   H+ [extracellular] + Glutamyl-Tryptophanyl-Alanine [extracellular] -> H+ [cytosol] + Glutamyl-Tryptophanyl-Alanine [cytosol]
   Genes: SLC15A1 or SLC15A2 Closed in the default model.

2981. Transport of GlyHisAsn, Extracellular
   H+ [extracellular] + Glycyl-Histidyl-Asparagine [extracellular] -> H+ [cytosol] + Glycyl-Histidyl-Asparagine [cytosol]
   Genes: SLC15A1 or SLC15A2 Closed in the default model.

2982. Transport of GlyHisLys, Extracellular
   H+ [extracellular] + Glycyl-Histidyl-Lysine [extracellular] -> H+ [cytosol] + Glycyl-Histidyl-Lysine [cytosol]
   Genes: SLC15A1 or SLC15A2 Closed in the default model.

2983. Transport of GlyLysCys, Extracellular
   H+ [extracellular] + Glycyl-Lysyl-Cysteine [extracellular] -> H+ [cytosol] + Glycyl-Lysyl-Cysteine [cytosol]
   Genes: SLC15A1 or SLC15A2 Closed in the default model.

2984. Transport of GlyLysPhe, Extracellular
   H+ [extracellular] + Glycyl-Lysyl-Phenylalanine [extracellular] -> H+ [cytosol] + Glycyl-Lysyl-Phenylalanine [cytosol]
   Genes: SLC15A1 or SLC15A2 Closed in the default model.

2985. Transport of GlytyrLys, Extracellular
   H+ [extracellular] + Glycyl-Tyrosyl-Lysine [extracellular] -> H+ [cytosol] + Glycyl-Tyrosyl-Lysine [cytosol]
   Genes: SLC15A1 or SLC15A2 Closed in the default model.

2986. Transport of GlyValHis, Extracellular
   H+ [extracellular] + Glycyl-Valyl-Histidine [extracellular] -> H+ [cytosol] + Glycyl-Valyl-Histidine [cytosol]
   Genes: SLC15A1 or SLC15A2 Closed in the default model.

2987. Transport of HisArgCys, Extracellular
   H+ [extracellular] + Histidyl-Arginyl-Cysteine [extracellular] -> H+ [cytosol] + Histidyl-Arginyl-Cysteine [cytosol]
   Genes: SLC15A1 or SLC15A2 Closed in the default model.

2988. Transport of HisArgSer, Extracellular
   H+ [extracellular] + Histidyl-Arginyl-Serine [extracellular] -> H+ [cytosol] + Histidyl-Arginyl-Serine [cytosol]
   Genes: SLC15A1 or SLC15A2 Closed in the default model.

2989. Transport of HisAsp, Extracellular
   H+ [extracellular] + Histidyl-Aspartate [extracellular] -> H+ [cytosol] + Histidyl-Aspartate [cytosol]
   Genes: SLC15A1 or SLC15A2 Closed in the default model.

2990. Transport of HisCysCys, Extracellular
   H+ [extracellular] + Histidyl-Cystyl-Cysteine [extracellular] -> H+ [cytosol] + Histidyl-Cystyl-Cysteine [cytosol]
   Genes: SLC15A1 or SLC15A2 Closed in the default model.

2991. Transport of HisGlnAla, Extracellular
   H+ [extracellular] + Histidyl-Glutaminyl-Alanine [extracellular] -> H+ [cytosol] + Histidyl-Glutaminyl-Alanine [cytosol]
   Genes: SLC15A1 or SLC15A2 Closed in the default model.

2992. Transport of HisGlu, Extracellular
   H+ [extracellular] + Histidyl-Glutamate [extracellular] -> H+ [cytosol] + Histidyl-Glutamate [cytosol]
   Genes: SLC15A1 or SLC15A2 Closed in the default model.

2993. Transport of HisGluGln, Extracellular
   H+ [extracellular] + Histidyl-Glutamyl-Glutamine [extracellular] -> H+ [cytosol] + Histidyl-Glutamyl-Glutamine [cytosol]
   Genes: SLC15A1 or SLC15A2 Closed in the default model.

2994. Transport of HisGlyLys, Extracellular
   H+ [extracellular] + Histidyl-Lysyl-Lysine [extracellular] -> H+ [cytosol] + Histidyl-Lysyl-Lysine [cytosol]
   Genes: SLC15A1 or SLC15A2 Closed in the default model.

2995. Transport of HisHisLys, Extracellular
   H+ [extracellular] + Histidyl-Histidyl-Lysine [extracellular] -> H+ [cytosol] + Histidyl-Histidyl-Lysine [cytosol]
   Genes: SLC15A1 or SLC15A2 Closed in the default model.

2996. Transport of HisLysAla, Extracellular
   H+ [extracellular] + Histidyl-Lysyl-Alanine [extracellular] -> H+ [cytosol] + Histidyl-Lysyl-Alanine [cytosol]
   Genes: SLC15A1 or SLC15A2 Closed in the default model.

2997. Transport of HisLysGlu, Extracellular
   H+ [extracellular] + Histidyl-Lysyl-Glutamate [extracellular] -> H+ [cytosol] + Histidyl-Lysyl-Glutamate [cytosol]
   Genes: SLC15A1 or SLC15A2 Closed in the default model.

2998. Transport of HisLysIle, Extracellular
   H+ [extracellular] + Histidyl-Lysyl-Isoleucine [extracellular] -> H+ [cytosol] + Histidyl-Lysyl-Isoleucine [cytosol]
   Genes: SLC15A1 or SLC15A2 Closed in the default model.

2999. Transport of HisLysThr, Extracellular
   H+ [extracellular] + Histidyl-Lysyl-Threonine [extracellular] -> H+ [cytosol] + Histidyl-Lysyl-Threonine [cytosol]
   Genes: SLC15A1 or SLC15A2 Closed in the default model.

3000. Transport of HisLysVal, Extracellular
   H+ [extracellular] + Histidyl-Lysyl-Valine [extracellular] -> H+ [cytosol] + Histidyl-Lysyl-Valine [cytosol]
   Genes: SLC15A1 or SLC15A2 Closed in the default model.

3001. Transport of HisMet, Extracellular
   H+ [extracellular] + Histidyl-Methionine [extracellular] -> H+ [cytosol] + Histidyl-Methionine [cytosol]
   Genes: SLC15A1 or SLC15A2 Closed in the default model.

3002. Transport of HisMetGln, Extracellular
   H+ [extracellular] + Histidyl-Methionyl-Glutamine [extracellular] -> H+ [cytosol] + Histidyl-Methionyl-Glutamine [cytosol]
   Genes: SLC15A1 or SLC15A2 Closed in the default model.

3003. Transport of HisPheArg, Extracellular
   H+ [extracellular] + Histidyl-Phenylalanyl-Arginine [extracellular] -> H+ [cytosol] + Histidyl-Phenylalanyl-Arginine [cytosol]
   Genes: SLC15A1 or SLC15A2 Closed in the default model.

3004. Transport of HisProLys, Extracellular
   H+ [extracellular] + Histidyl-Prolyl-Lysine [extracellular] -> H+ [cytosol] + Histidyl-Prolyl-Lysine [cytosol]
   Genes: SLC15A1 or SLC15A2 Closed in the default model.

3005. Transport of HisTrpHis, Extracellular
   H+ [extracellular] + Histidyl-Tryptophanyl-Histidine [extracellular] -> H+ [cytosol] + Histidyl-Tryptophanyl-Histidine [cytosol]
   Genes: SLC15A1 or SLC15A2 Closed in the default model.

3006. Transport of IleArgIle, Extracellular
   H+ [extracellular] + Isoleucyl-Arginyl-Isoleucine [extracellular] -> H+ [cytosol] + Isoleucyl-Arginyl-Isoleucine [cytosol]
   Genes: SLC15A1 or SLC15A2 Closed in the default model.

3007. Transport of IleAsnHis, Extracellular
   H+ [extracellular] + Isoleucyl-Asparaginyl-Histidine [extracellular] -> H+ [cytosol] + Isoleucyl-Asparaginyl-Histidine [cytosol]
   Genes: SLC15A1 or SLC15A2 Closed in the default model.

3008. Transport of IleAsp, Extracellular
   H+ [extracellular] + Isolecyl-Aspartate [extracellular] -> H+ [cytosol] + Isolecyl-Aspartate [cytosol]
   Genes: SLC15A1 or SLC15A2 Closed in the default model.

3009. Transport of IleGlnGlu, Extracellular
   H+ [extracellular] + Isolecyl-Glutaminyl-Glutamate [extracellular] -> H+ [cytosol] + Isolecyl-Glutaminyl-Glutamate [cytosol]
   Genes: SLC15A1 or SLC15A2 Closed in the default model.

3010. Transport of IleGlyArg, Extracellular
   H+ [extracellular] + Isolecyl-Glycyl-Arginine [extracellular] -> H+ [cytosol] + Isolecyl-Glycyl-Arginine [cytosol]
   Genes: SLC15A1 or SLC15A2 Closed in the default model.

3011. Transport of IleProLys, Extracellular
   H+ [extracellular] + Isolecyl-Prolyl-Lysine [extracellular] -> H+ [cytosol] + Isolecyl-Prolyl-Lysine [cytosol]
   Genes: SLC15A1 or SLC15A2 Closed in the default model.

3012. Transport of IleSerArg, Extracellular
   H+ [extracellular] + Isolecyl-Seryl-Arginine [extracellular] -> H+ [cytosol] + Isolecyl-Seryl-Arginine [cytosol]
   Genes: SLC15A1 or SLC15A2 Closed in the default model.

3013. Transport of IleTrptyr, Extracellular
   H+ [extracellular] + Isolecyl-Tryptophanyl-Tyrosine [extracellular] -> H+ [cytosol] + Isolecyl-Tryptophanyl-Tyrosine [cytosol]
   Genes: SLC15A1 or SLC15A2 Closed in the default model.

3014. Transport of LeuAlaArg, Extracellular
   H+ [extracellular] + Leucyl-Alanyl-Arginine [extracellular] -> H+ [cytosol] + Leucyl-Alanyl-Arginine [cytosol]
   Genes: SLC15A1 or SLC15A2 Closed in the default model.

3015. Transport of LeuAsnAsp, Extracellular
   H+ [extracellular] + Leucyl-Asparaginyl-Aspartate [extracellular] -> H+ [cytosol] + Leucyl-Asparaginyl-Aspartate [cytosol]
   Genes: SLC15A1 or SLC15A2 Closed in the default model.

3016. Transport of LeuAspLys, Extracellular
   H+ [extracellular] + Leucyl-Aspartyl-Lysine [extracellular] -> H+ [cytosol] + Leucyl-Aspartyl-Lysine [cytosol]
   Genes: SLC15A1 or SLC15A2 Closed in the default model.

3017. Transport of LeuLeuTrp, Extracellular
   H+ [extracellular] + Leucyl-Leucyl-Tryptophan [extracellular] -> H+ [cytosol] + Leucyl-Leucyl-Tryptophan [cytosol]
   Genes: SLC15A1 or SLC15A2 Closed in the default model.

3018. Transport of LeuPro, Extracellular
   H+ [extracellular] + Leucyl-Proline [extracellular] -> H+ [cytosol] + Leucyl-Proline [cytosol]
   Genes: SLC15A1 or SLC15A2 Closed in the default model.

3019. Transport of LeuProArg, Extracellular
   H+ [extracellular] + Leucyl-Prolyl-Arginine [extracellular] -> H+ [cytosol] + Leucyl-Prolyl-Arginine [cytosol]
   Genes: SLC15A1 or SLC15A2 Closed in the default model.

3020. Transport of LeuSerTrp, Extracellular
   H+ [extracellular] + Leucyl-Seryl-Tryptophan [extracellular] -> H+ [cytosol] + Leucyl-Seryl-Tryptophan [cytosol]
   Genes: SLC15A1 or SLC15A2 Closed in the default model.

3021. Transport of LeuTrp, Extracellular
   H+ [extracellular] + Leucyl-Tryptophan [extracellular] -> H+ [cytosol] + Leucyl-Tryptophan [cytosol]
   Genes: SLC15A1 or SLC15A2 Closed in the default model.

3022. Transport of LeuTrpArg, Extracellular
   H+ [extracellular] + Leucyl-Tryptophanyl-Arginine [extracellular] -> H+ [cytosol] + Leucyl-Tryptophanyl-Arginine [cytosol]
   Genes: SLC15A1 or SLC15A2 Closed in the default model.

3023. Transport of Leutyrtyr, Extracellular
   H+ [extracellular] + Leucyl-Tyrosyl-Tyrosine [extracellular] -> H+ [cytosol] + Leucyl-Tyrosyl-Tyrosine [cytosol]
   Genes: SLC15A1 or SLC15A2 Closed in the default model.

3024. Transport of LeuVal, Extracellular
   H+ [extracellular] + Leucyl-Valine [extracellular] -> H+ [cytosol] + Leucyl-Valine [cytosol]
   Genes: SLC15A1 or SLC15A2 Closed in the default model.

3025. Transport of LysArgLeu, Extracellular
   H+ [extracellular] + Lysyl-Arginyl-Leucine [extracellular] -> H+ [cytosol] + Lysyl-Arginyl-Leucine [cytosol]
   Genes: SLC15A1 or SLC15A2 Closed in the default model.

3026. Transport of LysCysHis, Extracellular
   H+ [extracellular] + Lysyl-Cysteinyl-Histidine [extracellular] -> H+ [cytosol] + Lysyl-Cysteinyl-Histidine [cytosol]
   Genes: SLC15A1 or SLC15A2 Closed in the default model.